One subsystem of cl2-2c_transposed_filled_constrained (YahyaFarooqi/AntiGEM), a genome-scale metabolic model of Bacillus subtilis subsp. subtilis str. 168: 4 reactions and 6 genes.
The model file names no subsystems; reactions are grouped by the subsystem or pathway that their identifiers have in BiGG, VMH, KEGG or MetaCyc, so a group may be only a fragment of its pathway.

1. Alanine racemase, EC 5.1.1.1
   L-Alanine → D-Alanine  (cytosol)
   Genes: alrA

2. L-alanine transaminase, EC 2.6.1.2
   L-Glutamate + Pyruvate → 2-Oxoglutarate + L-Alanine  (cytosol)
   Genes: yugH

3. Asparagine synthase (glutamine-hydrolysing), EC 6.3.5.4
   L-Aspartate + ATP + L-Glutamine + H2O → AMP + L-Asparagine + L-Glutamate + H+ + Diphosphate  (cytosol)
   Genes: asnB or asnO or asnH

4. Aspartate transaminase, EC 2.6.1.1
   L-Glutamate + Oxaloacetate → 2-Oxoglutarate + L-Aspartate  (cytosol)
   Genes: aspB

Genes: alrA, yugH, asnB, asnO, asnH, aspB

Subsystem: Alanine and Aspartate Metabolism